Ubiquinone and other terpenoid-quinone biosynthesis in Xanthomonas oryzae pv. oryzae (strain PXO99A)
Subsystem of Path2Models BMID000000140806, a genome-scale metabolic model of Xanthomonas oryzae pv. oryzae (strain PXO99A). It holds 19 reactions and 11 genes.
The model assigns no subsystems; reactions are grouped by the KEGG pathway of their KEGG reaction, so a group may be only a fragment of its pathway. Arrows are two-way because the pipeline did not curate directions.

reaction | equation | compartment | EC | gene rule | PMID
MNXR3953_i: S-adenosyl-L-methionine:3-(all-trans-octaprenyl)benzene-1,2-diol 2-O-methyltransferase | H(+) + 2-methoxy-6-(all-trans-octaprenyl)phenol + S-adenosyl-L-homocysteine <=> S-adenosyl-L-methionine + 3-(all-trans-octaprenyl)benzene-1,2-diol | intracellular | 2.1.1.222, 2.1.1.64 | PXO_00379 | -
MNXR15867_i: R04987 | 3-(all-trans-octaprenyl)benzene-1,2-diol + H2O + NADP(+) <=> H(+) + 2-octaprenylphenol + dioxygen + NADPH | intracellular | 1.14.13.- | PXO_00151 or PXO_02769 | -
MNXR18370_i: 2-polyprenylphenol,NADPH:oxygen oxidoreductase (6-hydroxylating) | H2O + NADP(+) + 2-Polyprenyl-6-hydroxyphenol <=> H(+) + dioxygen + 2-Polyprenylphenol + NADPH | intracellular | - | PXO_00151 or PXO_02769 | -
MNXR120_i: 4-Hydroxyphenylpyruvate:oxygen oxidoreductase (hydroxylating,decarboxylating) | CO(2) + homogentisate <=> 3-(4-hydroxyphenyl)pyruvate + dioxygen | intracellular | 1.13.11.27 | PXO_04216 | -
MNXR32524_i: L-tyrosine:2-oxoglutarate aminotransferase | 2-oxoglutarate + L-tyrosine zwitterion <=> 3-(4-hydroxyphenyl)pyruvate + L-glutamate | intracellular | 2.6.1.1, 2.6.1.5, 2.6.1.57, 2.6.1.9 | PXO_00834 or PXO_03468 | -
MNXR60918_i: R08775 | H2O + NADP(+) + 2-Polyprenyl-3-methyl-5-hydroxy-6-methoxy-1,4-benzoquinone <=> H(+) + dioxygen + NADPH + 2-Polyprenyl-3-methyl-6-methoxy-1,4-benzoquinone | intracellular | 1.14.13.- | PXO_04009 or PXO_04637 | -
MNXR60917_i: R08774 | S-adenosyl-L-homocysteine + 2-Polyprenyl-3-methyl-6-methoxy-1,4-benzoquinone <=> S-adenosyl-L-methionine + 2-Polyprenyl-6-methoxy-1,4-benzoquinone | intracellular | 2.1.1.201 | PXO_04274 | -
MNXR18374_i: R08773 | H2O + 2-Polyprenyl-6-methoxy-1,4-benzoquinone <=> dioxygen + 2-Polyprenyl-6-methoxyphenol | intracellular | 1.14.13.- | PXO_04638 | -
MNXR18371_i: S-adenosyl-L-methionine:3-polyprenylcatechol 1-O-methyltransferase | H(+) + S-adenosyl-L-homocysteine + 2-Polyprenyl-6-methoxyphenol <=> S-adenosyl-L-methionine + 2-Polyprenyl-6-hydroxyphenol | intracellular | 2.1.1.222 | PXO_00379 | -
MNXR60921_i: R08781 | S-adenosyl-L-homocysteine + Ubiquinone <=> S-adenosyl-L-methionine + 2-Polyprenyl-3-methyl-5-hydroxy-6-methoxy-1,4-benzoquinone | intracellular | 2.1.1.114, 2.1.1.64 | PXO_00379 | -
MNXR59897_i: R05614 | H(+) + S-adenosyl-L-homocysteine + Ubiquinone-8 <=> S-adenosyl-L-methionine + 5-hydroxy-6-methoxy-3-methyl-2-octaprenyl-1,4-benzoquinone | intracellular | 2.1.1.64 | PXO_00379 | -
MNXR60025_i: 2-Octaprenyl-3-methyl-6-methoxy-1,4-benzoquinone ,NADPH2:oxygen oxidoreductase | H2O + NADP(+) + 5-hydroxy-6-methoxy-3-methyl-2-octaprenyl-1,4-benzoquinone <=> H(+) + dioxygen + NADPH + 2-Octaprenyl-3-methyl-6-methoxy-1,4-benzoquinone | intracellular | 1.14.13.- | PXO_04637 | -
MNXR56039_i: methyltransferase | H(+) + S-adenosyl-L-homocysteine + 2-Octaprenyl-3-methyl-6-methoxy-1,4-benzoquinone <=> S-adenosyl-L-methionine + 6-methoxy-2-octaprenyl-1,4-benzoquinone | intracellular | 2.1.1.163, 2.1.1.201 | PXO_04274 | -
MNXR36135_i: R04989 | 2-methoxy-6-(all-trans-octaprenyl)phenol + dioxygen + NADPH <=> 6-methoxy-2-octaprenyl-1,4-benzoquinone + H2O + NADP(+) | intracellular | 1.14.13.- | PXO_04638 | -
MNXR59753_i: R04984 | H(+) + H2O + NADP(+) + 2-Hexaprenyl-3-methyl-5-hydroxy-6-methoxy-1,4-benzoquinone <=> H(+) + dioxygen + NADPH + 2-Hexaprenyl-3-methyl-6-methoxy-1,4-benzoquinone | intracellular | 1.14.13.- | PXO_04009 | -
MNXR60302_i: R06859 | H(+) + Phylloquinone + S-adenosyl-L-homocysteine <=> S-adenosyl-L-methionine + demethylphylloquinone | intracellular | 2.1.1.163 | PXO_04274 | -
MNXR59755_i: S-adenosyl-L-methione:demethylmenaquinone methyltransferase | H(+) + S-adenosyl-L-homocysteine + Menaquinone <=> S-adenosyl-L-methionine + 2-Demethylmenaquinone | intracellular | 2.1.1.163 | PXO_04274 | -
MNXR59756_i: Polyisopentenylpyrolinate:4-hydroxybenzoate nonaprenyltransferase | H(+) + diphosphate(3-) + 4-Hydroxy-3-polyprenylbenzoate <=> 4-hydroxybenzoate + all-trans-Polyprenyl diphosphate | intracellular | 2.5.1.-, 2.5.1.39 | PXO_02871 | -
MNXR55621_i: all-trans-octaprenyl-diphosphate:4-hydroxybenzoate 3-octaprenyltransferase | 4-hydroxybenzoate + all-trans-Octaprenyl diphosphate <=> diphosphate(3-) + 4-hydroxy-3-octaprenylbenzoate | intracellular | 2.5.1.-, 2.5.1.39 | PXO_02871 | -